Microbial metabolism in diverse environments - Georgenia yuyongxinii (part 1 of 2)
KEGG pathway gyu01120
Organism: Georgenia yuyongxinii (Prokaryotes > Bacteria > Actinomycetota > Georgenia)
Derived from the reference map by orthology, which does not show that the pathway is active here.
Class: Pathway map

Pentose phosphate pathway, non-oxidative phase, fructose-6P => ribose-5P (module M00007, complete in this genome):
Step 1: D-Fructose 6-phosphate + D-Glyceraldehyde 3-phosphate <=> D-Erythrose 4-phosphate + D-Xylulose 5-phosphate (R01067, EC 2.2.1.1). Catalysed by transketolase: FE374_07760, FE374_14285, tkt (FE374_16995).
Step 2: D-Erythrose 4-phosphate + D-Fructose 6-phosphate <=> Sedoheptulose 7-phosphate + D-Glyceraldehyde 3-phosphate. Sedoheptulose 7-phosphate + D-Glyceraldehyde 3-phosphate <=> D-Erythrose 4-phosphate + D-Fructose 6-phosphate (R08575, EC 2.2.1.2). Catalysed by transaldolase: tal (FE374_07755).
Step 3: Sedoheptulose 7-phosphate + D-Glyceraldehyde 3-phosphate <=> D-Ribose 5-phosphate + D-Xylulose 5-phosphate (R01641, EC 2.2.1.1). Catalysed by transketolase: FE374_07760, FE374_14285, tkt.
Step 4: D-Xylulose 5-phosphate <=> D-Ribulose 5-phosphate. D-Ribulose 5-phosphate <=> D-Xylulose 5-phosphate (R01529, EC 5.1.3.1). Catalysed by ribulose-phosphate 3-epimerase: rpe (FE374_09885).
Step 5: D-Ribulose 5-phosphate <=> D-Ribose 5-phosphate. D-Ribose 5-phosphate <=> D-Ribulose 5-phosphate (R01056, EC 5.3.1.6). Catalysed by ribose 5-phosphate isomerase B: FE374_05730.

Methylcitrate cycle (module M00982, complete in this genome):
Step 1: Oxaloacetate + Propanoyl-CoA <=> 2-Methylcitrate. Reaction R00931. No gene is listed for this step.
Step 2: 2-Methylcitrate <=> 2-Methyl-trans-aconitate. Reaction R11263. No gene is listed for this step.
Step 3: 2-Methyl-trans-aconitate <=> (Z)-But-2-ene-1,2,3-tricarboxylate. Reaction R11264. No gene is listed for this step.
  Alternative to steps 2-3: 2-Methylcitrate <=> (Z)-But-2-ene-1,2,3-tricarboxylate. 2-Methylcitrate <=> (Z)-But-2-ene-1,2,3-tricarboxylate + H2O (R04424, EC 4.2.1.79). Catalysed by 2-methylcitrate dehydratase: FE374_16615.
Step 4: (Z)-But-2-ene-1,2,3-tricarboxylate <=> (2S,3R)-3-Hydroxybutane-1,2,3-tricarboxylate. (2S,3R)-3-Hydroxybutane-1,2,3-tricarboxylate <=> (Z)-But-2-ene-1,2,3-tricarboxylate + H2O (R04425, EC 4.2.1.99). Catalysed by aconitate hydratase A / 2-methylisocitrate dehydratase: acnA (FE374_08590), acnA (FE374_13065).
Step 5: (2S,3R)-3-Hydroxybutane-1,2,3-tricarboxylate <=> Succinate. (2S,3R)-3-Hydroxybutane-1,2,3-tricarboxylate <=> Pyruvate + Succinate (R00409, EC 4.1.3.30). Catalysed by isocitrate/methylisocitrate lyase: aceA (FE374_13925); methylisocitrate lyase: prpB (FE374_01925), prpB (FE374_16610).
Step 6: Succinate <=> Fumarate. Quinone + Succinate <=> Hydroquinone + Fumarate (R02164, EC 1.3.5.1). Catalysed by succinate dehydrogenase flavoprotein subunit: FE374_15525; succinate dehydrogenase iron-sulfur subunit: FE374_15520; succinate dehydrogenase cytochrome b subunit: FE374_15530.
Step 7: Fumarate <=> (S)-Malate. (S)-Malate <=> Fumarate + H2O (R01082, EC 4.2.1.2). Catalysed by fumarate hydratase, class II: FE374_15420.
Step 8: (S)-Malate <=> Oxaloacetate. (S)-Malate + NAD+ <=> Oxaloacetate + NADH + H+ (R00342, EC 1.1.1.37). Catalysed by malate dehydrogenase: FE374_15225.

Phosphate acetyltransferase-acetate kinase pathway, acetyl-CoA => acetate (module M00579, complete in this genome):
Step 1: Acetyl-CoA <=> Acetyl phosphate. Acetyl-CoA + Orthophosphate <=> CoA + Acetyl phosphate (R00230, EC 2.3.1.8). Catalysed by phosphate acetyltransferase: FE374_15410.
Step 2: Acetyl phosphate <=> Acetate. ATP + Acetate <=> ADP + Acetyl phosphate (R00315, EC 2.7.2.1). Catalysed by acetate kinase: FE374_15415.

Reductive citrate cycle (Arnon-Buchanan cycle) (module M00173, partly present):
Step 1: Acetyl-CoA <=> Pyruvate. 2 Reduced ferredoxin + Acetyl-CoA + CO2 + 2 H+ <=> 2 Oxidized ferredoxin + Pyruvate + CoA (R01196, EC 1.2.7.1). Catalysed by pyruvate ferredoxin oxidoreductase alpha subunit: porA (FE374_07260); pyruvate ferredoxin oxidoreductase beta subunit: FE374_07265; pyruvate ferredoxin oxidoreductase gamma subunit: FE374_07255.
Step 2: Pyruvate <=> Phosphoenolpyruvate. ATP + Pyruvate + H2O <=> AMP + Phosphoenolpyruvate + Orthophosphate (R00199, EC 2.7.9.2). Catalysed by pyruvate, water dikinase: FE374_00875. Alternatively: ATP + Pyruvate + Orthophosphate <=> AMP + Phosphoenolpyruvate + Diphosphate (R00206, EC 2.7.9.1). Catalysed by pyruvate, orthophosphate dikinase: FE374_16600.
Step 3: Phosphoenolpyruvate <=> Oxaloacetate. Orthophosphate + Oxaloacetate <=> H2O + Phosphoenolpyruvate + CO2 (R00345, EC 4.1.1.31). Catalysed by phosphoenolpyruvate carboxylase: FE374_05410.
  Alternative to steps 2-3: Pyruvate <=> Oxaloacetate. ATP + Pyruvate + HCO3- <=> ADP + Orthophosphate + Oxaloacetate (R00344, EC 6.4.1.1). Catalysed by pyruvate carboxylase: FE374_03305.
Step 4: Oxaloacetate <=> (S)-Malate. Reaction R00342 (FE374_15225), as in step 8 of module M00982.
Step 5: (S)-Malate <=> Fumarate. Reaction R01082 (FE374_15420), as in step 7 of module M00982.
Step 6: Fumarate <=> Succinate. Reaction R02164 (FE374_15525, FE374_15520, FE374_15530), as in step 6 of module M00982.
Step 7: Succinate <=> Succinyl-CoA. ATP + Succinate + CoA <=> ADP + Orthophosphate + Succinyl-CoA (R00405, EC 6.2.1.5). Catalysed by succinyl-CoA synthetase alpha subunit: sucD (FE374_15305); succinyl-CoA synthetase beta subunit: sucC (FE374_15310).
Step 8: Succinyl-CoA <=> 2-Oxoglutarate. Reaction R01197. No gene is listed for this step.
Step 9: 2-Oxoglutarate <=> Isocitrate. Isocitrate + NADP+ <=> 2-Oxoglutarate + CO2 + NADPH + H+ (R00267, EC 1.1.1.42). Catalysed by isocitrate dehydrogenase: FE374_15230.
Step 10: Isocitrate <=> cis-Aconitate. Isocitrate <=> cis-Aconitate + H2O (R01900, EC 4.2.1.3). Catalysed by aconitate hydratase: acnA, FE374_15075.
Step 11: cis-Aconitate <=> Citrate. Citrate <=> cis-Aconitate + H2O (R01325, EC 4.2.1.3). Catalysed by aconitate hydratase: acnA, FE374_15075.
Step 12: Citrate <=> (3S)-Citryl-CoA. Reaction R01322. No gene is listed for this step.
Step 13: (3S)-Citryl-CoA <=> Oxaloacetate + Acetyl-CoA. Reaction R00354. No gene is listed for this step.

Pentose phosphate pathway (Pentose phosphate cycle) (module M00004, partly present):
Step 1: beta-D-Glucose 6-phosphate <=> D-Glucono-1,5-lactone 6-phosphate. beta-D-Glucose 6-phosphate + NADP+ <=> D-Glucono-1,5-lactone 6-phosphate + NADPH + H+ (R02736, EC 1.1.1.363, 1.1.1.49). Catalysed by glucose-6-phosphate 1-dehydrogenase: FE374_07745, FE374_10260, FE374_12880. Alternatively: beta-D-Glucose 6-phosphate + NAD+ <=> D-Glucono-1,5-lactone 6-phosphate + NADH + H+ (R10907, EC 1.1.1.363). Catalysed by glucose-6-phosphate 1-dehydrogenase: FE374_07745, FE374_10260, FE374_12880.
Step 2: D-Glucono-1,5-lactone 6-phosphate <=> 6-Phospho-D-gluconate. Reaction R02035. No gene is listed for this step.
Step 3: 6-Phospho-D-gluconate <=> D-Ribulose 5-phosphate. 6-Phospho-D-gluconate + NADP+ <=> D-Ribulose 5-phosphate + CO2 + NADPH + H+ (R01528, EC 1.1.1.44). Catalysed by 6-phosphogluconate dehydrogenase: gnd (FE374_00015), gndA (FE374_17130). Alternatively: 6-Phospho-D-gluconate + NAD+ <=> D-Ribulose 5-phosphate + CO2 + NADH + H+ (R10221, EC 1.1.1.343). Catalysed by 6-phosphogluconate dehydrogenase: gnd, gndA.
Step 4: D-Ribulose 5-phosphate <=> D-Xylulose 5-phosphate. Reaction R01529 (rpe), as in step 4 of module M00007.
Step 5: From the product of step 3: D-Ribulose 5-phosphate <=> D-Ribose 5-phosphate. Reaction R01056 (FE374_05730), as in step 5 of module M00007.
Step 6: D-Ribose 5-phosphate + D-Xylulose 5-phosphate <=> Sedoheptulose 7-phosphate + D-Glyceraldehyde 3-phosphate. Reaction R01641 (FE374_07760, FE374_14285, tkt), as in step 3 of module M00007.
Step 7: Sedoheptulose 7-phosphate + D-Glyceraldehyde 3-phosphate <=> D-Erythrose 4-phosphate + D-Fructose 6-phosphate. Reaction R08575 (tal), as in step 2 of module M00007.
Step 8: D-Erythrose 4-phosphate + D-Xylulose 5-phosphate <=> D-Fructose 6-phosphate + D-Glyceraldehyde 3-phosphate. Reaction R01067 (FE374_07760, FE374_14285, tkt), as in step 1 of module M00007.
Step 9: D-Fructose 6-phosphate <=> alpha-D-Glucose 6-phosphate. alpha-D-Glucose 6-phosphate <=> D-Fructose 6-phosphate (R13199, EC 5.3.1.9). Catalysed by glucose-6-phosphate isomerase: FE374_07750.
Step 10: alpha-D-Glucose 6-phosphate <=> beta-D-Glucose 6-phosphate (R02739, EC 5.1.3.15, 5.3.1.9). Catalysed by glucose-6-phosphate 1-epimerase: FE374_07325; glucose-6-phosphate isomerase: FE374_07750.

Reductive pentose phosphate cycle (Calvin cycle) (module M00165, partly present):
Step 1: CO2 + D-Ribulose 1,5-bisphosphate <=> 3-Phospho-D-glycerate. Reaction R00024. No gene is listed for this step.
Step 2: 3-Phospho-D-glycerate <=> 3-Phospho-D-glyceroyl phosphate. ATP + 3-Phospho-D-glycerate <=> ADP + 3-Phospho-D-glyceroyl phosphate (R01512, EC 2.7.2.3). Catalysed by phosphoglycerate kinase: FE374_07720.
Step 3: 3-Phospho-D-glyceroyl phosphate <=> D-Glyceraldehyde 3-phosphate. D-Glyceraldehyde 3-phosphate + Orthophosphate + NAD+ <=> 3-Phospho-D-glyceroyl phosphate + NADH + H+ (R01061, EC 1.2.1.12). Catalysed by glyceraldehyde 3-phosphate dehydrogenase (phosphorylating): gap (FE374_07715), gap (FE374_13060).
Step 4: D-Glyceraldehyde 3-phosphate <=> Glycerone phosphate (R01015, EC 5.3.1.1). Catalysed by triosephosphate isomerase (TIM): FE374_07725.
Step 5: D-Glyceraldehyde 3-phosphate + Glycerone phosphate <=> D-Fructose 1,6-bisphosphate. D-Fructose 1,6-bisphosphate <=> Glycerone phosphate + D-Glyceraldehyde 3-phosphate (R01068, EC 4.1.2.13). Catalysed by fructose-bisphosphate aldolase, class II: fbaA (FE374_17235).
Step 6: D-Fructose 1,6-bisphosphate <=> D-Fructose 6-phosphate. Reaction R00762. No gene is listed for this step.
Step 7: D-Fructose 6-phosphate + D-Glyceraldehyde 3-phosphate <=> D-Erythrose 4-phosphate + D-Xylulose 5-phosphate. Reaction R01067 (FE374_07760, FE374_14285, tkt), as in step 1 of module M00007.
Step 8: D-Erythrose 4-phosphate + Glycerone phosphate <=> Sedoheptulose 1,7-bisphosphate. Sedoheptulose 1,7-bisphosphate <=> Glycerone phosphate + D-Erythrose 4-phosphate (R01829, EC 4.1.2.13). Catalysed by fructose-bisphosphate aldolase, class II: fbaA.
Step 9: From the product of step 7: D-Erythrose 4-phosphate + D-Fructose 6-phosphate <=> Sedoheptulose 7-phosphate + D-Glyceraldehyde 3-phosphate. Reaction R08575 (tal), as in step 2 of module M00007.
Step 10: From the product of step 8: Sedoheptulose 1,7-bisphosphate <=> Sedoheptulose 7-phosphate. Reaction R01845. No gene is listed for this step.
Step 11: Sedoheptulose 7-phosphate + D-Glyceraldehyde 3-phosphate <=> D-Ribose 5-phosphate + D-Xylulose 5-phosphate. Reaction R01641 (FE374_07760, FE374_14285, tkt), as in step 3 of module M00007.
Step 12: D-Ribose 5-phosphate <=> D-Ribulose 5-phosphate. Reaction R01056 (FE374_05730), as in step 5 of module M00007.
Step 13: From the product of step 11: D-Xylulose 5-phosphate <=> D-Ribulose 5-phosphate. Reaction R01529 (rpe), as in step 4 of module M00007.
Step 14: D-Ribulose 5-phosphate <=> D-Ribulose 1,5-bisphosphate. Reaction R01523. No gene is listed for this step.

Trans-cinnamate degradation, trans-cinnamate => acetyl-CoA (module M00545, partly present):
Step 1: trans-Cinnamate <=> cis-3-(3-Carboxyethenyl)-3,5-cyclohexadiene-1,2-diol. trans-Cinnamate + Oxygen + NADH + H+ <=> cis-3-(3-Carboxyethenyl)-3,5-cyclohexadiene-1,2-diol + NAD+ (R06783, EC 1.14.12.19). Catalysed by 3-phenylpropionate/trans-cinnamate dioxygenase ferredoxin reductase component: FE374_00890, FE374_15245; 3-phenylpropionate/trans-cinnamate dioxygenase ferredoxin component: FE374_07000.
Step 2: cis-3-(3-Carboxyethenyl)-3,5-cyclohexadiene-1,2-diol <=> trans-2,3-Dihydroxycinnamate. Reaction R06785. No gene is listed for this step.
Step 3: From the substrate of step 1: trans-Cinnamate => trans-3-Hydroxycinnamate. Reaction R06781. No gene is listed for this step.
Step 4: trans-3-Hydroxycinnamate <=> trans-2,3-Dihydroxycinnamate. trans-3-Hydroxycinnamate + Oxygen + NADH + H+ <=> trans-2,3-Dihydroxycinnamate + H2O + NAD+ (R06787, EC 1.14.13.127). Catalysed by 3-(3-hydroxy-phenyl)propionate hydroxylase: FE374_11290.
Step 5: trans-2,3-Dihydroxycinnamate <=> 2-Hydroxy-6-ketononatrienedioate. Reaction R06788. No gene is listed for this step.
Step 6: 2-Hydroxy-6-ketononatrienedioate <=> 2-Hydroxy-2,4-pentadienoate. Reaction R06789. No gene is listed for this step.
Step 7: 2-Hydroxy-2,4-pentadienoate <=> 4-Hydroxy-2-oxopentanoate. 2-Hydroxy-2,4-pentadienoate + H2O <=> 4-Hydroxy-2-oxopentanoate (R02601, EC 4.2.1.80). Catalysed by 2-keto-4-pentenoate hydratase: FE374_17450.
Step 8: 4-Hydroxy-2-oxopentanoate <=> Acetaldehyde. Acetaldehyde + Pyruvate <=> 4-Hydroxy-2-oxopentanoate (R00750, EC 4.1.3.39). Catalysed by 4-hydroxy 2-oxovalerate aldolase: dmpG (FE374_15260).
Step 9: Acetaldehyde <=> Acetyl-CoA. Acetaldehyde + CoA + NAD+ <=> Acetyl-CoA + NADH + H+ (R00228, EC 1.2.1.10). Catalysed by acetaldehyde dehydrogenase / alcohol dehydrogenase: adhE (FE374_01905); acetaldehyde dehydrogenase: FE374_15255.

F420 biosynthesis, archaea (module M00378, partly present):
Step 1: 5-Amino-6-(1-D-ribitylamino)uracil <=> 5-Amino-5-(4-hydroxybenzyl)-6-(D-ribitylimino)-5,6-dihydrouracil. Reaction R12161. No gene is listed for this step.
Step 2: 5-Amino-5-(4-hydroxybenzyl)-6-(D-ribitylimino)-5,6-dihydrouracil <=> 7,8-Didemethyl-8-hydroxy-5-deazariboflavin. Reaction R12162. No gene is listed for this step.
Step 3: New starting compound: (2S)-2-Phospholactate <=> (2S)-Lactyl-2-diphospho-5'-guanosine. (2S)-2-Phospholactate + GTP <=> (2S)-Lactyl-2-diphospho-5'-guanosine + Diphosphate (R09397, EC 2.7.7.68). Catalysed by 2-phospho-L-lactate/phosphoenolpyruvate guanylyltransferase: cofC (FE374_01135).
Step 4: (2S)-Lactyl-2-diphospho-5'-guanosine + 7,8-Didemethyl-8-hydroxy-5-deazariboflavin <=> Coenzyme F420-0. 7,8-Didemethyl-8-hydroxy-5-deazariboflavin + (2S)-Lactyl-2-diphospho-5'-guanosine <=> Coenzyme F420-0 + GMP (R09398, EC 2.7.8.28). Catalysed by LPPG:FO 2-phospho-L-lactate transferase: FE374_01130.
Step 5: Coenzyme F420-0 <=> Coenzyme F420-1. Coenzyme F420-0 + GTP + L-Glutamate <=> Coenzyme F420-1 + GDP + Orthophosphate (R09399, EC 6.3.2.31). Catalysed by dehydro coenzyme F420 reductase / coenzyme F420-0:L-glutamate ligase / coenzyme F420-1:gamma-L-glutamate ligase: cofE (FE374_05890).
Step 6: Coenzyme F420-1 <=> Coenzyme F420. Coenzyme F420-1 + GTP + L-Glutamate <=> Coenzyme F420 + GDP + Orthophosphate (R09400, EC 6.3.2.34). Catalysed by dehydro coenzyme F420 reductase / coenzyme F420-0:L-glutamate ligase / coenzyme F420-1:gamma-L-glutamate ligase: cofE.

Semi-phosphorylative Entner-Doudoroff pathway, gluconate => glycerate-3P (module M00308, partly present):
Step 1: D-Gluconic acid <=> 2-Dehydro-3-deoxy-D-gluconate. Reaction R01538. No gene is listed for this step.
Step 2: 2-Dehydro-3-deoxy-D-gluconate <=> 2-Dehydro-3-deoxy-6-phospho-D-gluconate. ATP + 2-Dehydro-3-deoxy-D-gluconate <=> ADP + 2-Dehydro-3-deoxy-6-phospho-D-gluconate (R01541, EC 2.7.1.45). Catalysed by 2-dehydro-3-deoxygluconokinase: FE374_01260.
Step 3: 2-Dehydro-3-deoxy-6-phospho-D-gluconate <=> D-Glyceraldehyde 3-phosphate + Pyruvate (R05605, EC 4.1.2.14). Catalysed by 2-dehydro-3-deoxyphosphogluconate aldolase / (4S)-4-hydroxy-2-oxoglutarate aldolase: eda (FE374_01265).
Step 4: D-Glyceraldehyde 3-phosphate <=> 3-Phospho-D-glyceroyl phosphate. Reaction R01061 (gap), as in step 3 of module M00165.
Step 5: 3-Phospho-D-glyceroyl phosphate <=> 3-Phospho-D-glycerate. Reaction R01512 (FE374_07720), as in step 2 of module M00165.

Lysine degradation, bacteria, L-lysine => succinate (module M00956, partly present):
Step 1: L-Lysine <=> Cadaverine. Reaction R00462. No gene is listed for this step.
Step 2: Cadaverine <=> 5-Aminopentanal. Reaction R12214. No gene is listed for this step.
Step 3: 5-Aminopentanal <=> 5-Aminopentanoate. 5-Aminopentanal + NAD+ + H2O <=> 5-Aminopentanoate + NADH + H+ (R12215, EC 1.2.1.19). Catalysed by aminobutyraldehyde dehydrogenase: FE374_00950.
Step 4: 5-Aminopentanoate <=> 5-Oxopentanoate. 5-Aminopentanoate + 2-Oxoglutarate <=> 5-Oxopentanoate + L-Glutamate (R02274, EC 2.6.1.48). Catalysed by 4-aminobutyrate aminotransferase / (S)-3-amino-2-methylpropionate transaminase / 5-aminovalerate transaminase: gabT (FE374_10710).
Step 5: 5-Oxopentanoate <=> Glutarate. 5-Oxopentanoate + NAD+ + H2O <=> Glutarate + NADH + H+ (R02401, EC 1.2.1.20). Catalysed by succinate-semialdehyde dehydrogenase / glutarate-semialdehyde dehydrogenase: FE374_03845, FE374_10700.
Step 6: Glutarate + 2-Oxoglutarate <=> (S)-2-Hydroxyglutarate + Succinate. Reaction R12216. No gene is listed for this step.
Step 7: (S)-2-Hydroxyglutarate <=> 2-Oxoglutarate. (S)-2-Hydroxyglutarate + Quinone <=> 2-Oxoglutarate + Hydroquinone (R12217, EC 1.1.5.13). Catalysed by (S)-2-hydroxyglutarate dehydrogenase: lhgO (FE374_10785).

Dissimilatory nitrate reduction, nitrate => ammonia (module M00530, partly present):
Step 1: Nitrate <=> Nitrite. Nitrite + Acceptor + H2O <=> Nitrate + Reduced acceptor (R00798, EC 1.7.99.-). Catalysed by nitrate reductase / nitrite oxidoreductase, alpha subunit: FE374_01655; nitrate reductase / nitrite oxidoreductase, beta subunit: narH (FE374_01650); nitrate reductase gamma subunit: narI (FE374_01640). Alternatively: Nitrate + Hydroquinone <=> Nitrite + Quinone + H2O (R09497, EC 1.7.5.1). Catalysed by nitrate reductase / nitrite oxidoreductase, alpha subunit: FE374_01655; nitrate reductase / nitrite oxidoreductase, beta subunit: narH; nitrate reductase gamma subunit: narI.
Step 2: Nitrite <=> Ammonia. Reaction R00787 or R05712. No gene is listed for this step.

Catechol ortho-cleavage, catechol => 3-oxoadipate (module M00568, partly present):
Step 1: Catechol <=> cis,cis-Muconate. Catechol + Oxygen <=> cis,cis-Muconate (R00817, EC 1.13.11.1). Catalysed by catechol 1,2-dioxygenase: catA (FE374_15170).
Step 2: cis,cis-Muconate <=> (S)-5-Oxo-2,5-dihydrofuran-2-acetate. Reaction R06989. No gene is listed for this step.
Step 3: (S)-5-Oxo-2,5-dihydrofuran-2-acetate <=> 2-Oxo-2,3-dihydrofuran-5-acetate (R06990, EC 5.3.3.4). Catalysed by muconolactone D-isomerase: catC (FE374_15180).
Step 4: 2-Oxo-2,3-dihydrofuran-5-acetate <=> 3-Oxoadipate. Reaction R02991. No gene is listed for this step.

Further reactions:
  Acetyl-CoA <=> Malonyl-CoA. ATP + Acetyl-CoA + HCO3- <=> ADP + Orthophosphate + Malonyl-CoA (R00742, EC 6.4.1.2). Catalysed by acetyl-CoA/propionyl-CoA/long-chain acyl-CoA carboxylase, biotin carboxylase, biotin carboxyl carrier protein: FE374_04720, FE374_10675.
  Propanoyl-CoA <=> (S)-Methylmalonyl-CoA. ATP + Propanoyl-CoA + HCO3- <=> ADP + Orthophosphate + (S)-Methylmalonyl-CoA (R01859, EC 6.4.1.3). Catalysed by propionyl-CoA carboxylase beta subunit: FE374_04785; acetyl-CoA/propionyl-CoA/long-chain acyl-CoA carboxylase, biotin carboxylase, biotin carboxyl carrier protein: FE374_04720, FE374_10675.
  2-Methylfumaryl-CoA <=> 3-Methylfumaryl-CoA (R09283, EC 5.4.1.3). Catalysed by 2-methylfumaryl-CoA isomerase: FE374_03300.
  3-Methylfumaryl-CoA <=> (3S)-Citramalyl-CoA. 3-Methylfumaryl-CoA + H2O <=> (3S)-Citramalyl-CoA (R09282, EC 4.2.1.153). Catalysed by 3-methylfumaryl-CoA hydratase: FE374_03290.
  Acetoacetyl-CoA <=> Acetyl-CoA. 2 Acetyl-CoA <=> CoA + Acetoacetyl-CoA (R00238, EC 2.3.1.9). Catalysed by acetyl-CoA C-acetyltransferase: FE374_14370, FE374_17055, FE374_17380.
  Catechol <=> 2-Hydroxymuconate semialdehyde. Catechol + Oxygen <=> 2-Hydroxymuconate semialdehyde (R00816, EC 1.13.11.2). Catalysed by catechol 2,3-dioxygenase: FE374_10335; catechol 2,3-dioxygenase: FE374_13010.
  2-Hydroxymuconate <=> gamma-Oxalocrotonate (R03966, EC 5.3.2.6). Catalysed by 4-oxalocrotonate tautomerase: FE374_11235.
  4-Methylcatechol <=> 2-Hydroxy-5-methyl-cis,cis-muconic semialdehyde. 4-Methylcatechol + Oxygen <=> 2-Hydroxy-5-methyl-cis,cis-muconic semialdehyde (R05295, EC 1.13.11.2). Catalysed by catechol 2,3-dioxygenase: FE374_10335; catechol 2,3-dioxygenase: FE374_13010.
  2-Hydroxy-5-methyl-cis,cis-muconate <=> 2-Oxo-5-methyl-cis-muconate (R05389, EC 5.3.2.6). Catalysed by 4-oxalocrotonate tautomerase: FE374_11235.
  Oxaloacetate + Acetyl-CoA <=> Citrate. Citrate + CoA <=> Acetyl-CoA + H2O + Oxaloacetate (R00351, EC 2.3.3.1). Catalysed by citrate synthase: FE374_01930, FE374_03010, FE374_04655, FE374_16605.
  Isocitrate <=> Oxalosuccinate. Isocitrate + NADP+ <=> Oxalosuccinate + NADPH + H+ (R01899, EC 1.1.1.42). Catalysed by isocitrate dehydrogenase: FE374_15230.
  Oxalosuccinate <=> 2-Oxoglutarate. Oxalosuccinate <=> 2-Oxoglutarate + CO2 (R00268, EC 1.1.1.42). Catalysed by isocitrate dehydrogenase: FE374_15230.
  2-Oxoglutarate <=> L-Glutamate. L-Glutamate + NADP+ + H2O <=> 2-Oxoglutarate + Ammonia + NADPH + H+ (R00248, EC 1.4.1.13, 1.4.1.3, 1.4.1.4). Catalysed by glutamate dehydrogenase (NAD(P)+): FE374_10705, FE374_14770; glutamate dehydrogenase (NADP+): FE374_16975; glutamate synthase (NADPH) large chain: gltB (FE374_07500); glutamate synthase (NADPH) small chain: FE374_07505.
  Glutaryl-CoA <=> Crotonoyl-CoA. Glutaryl-CoA + Electron-transferring flavoprotein <=> Crotonoyl-CoA + Reduced electron-transferring flavoprotein + CO2 (R02488, EC 1.3.8.6). Catalysed by glutaryl-CoA dehydrogenase: FE374_04695.
  L-Lysine <=> D-Lysine (R00460, EC 5.1.1.10). Catalysed by amino-acid racemase: FE374_18740.
  Glycine <=> L-Serine. 5,10-Methylenetetrahydrofolate + Glycine + H2O <=> Tetrahydrofolate + L-Serine (R00945, EC 2.1.2.1). Catalysed by glycine hydroxymethyltransferase: FE374_15190.
  D-Glycerate <=> 2-Phospho-D-glycerate. D-Glycerate + ATP <=> 2-Phospho-D-glycerate + ADP (R08572, EC 2.7.1.165). Catalysed by glycerate 2-kinase: FE374_08330, FE374_17465.
  2-Phospho-D-glycerate <=> Phosphoenolpyruvate. 2-Phospho-D-glycerate <=> Phosphoenolpyruvate + H2O (R00658, EC 4.2.1.11). Catalysed by enolase 1/2/3: FE374_04175.
  p-Tolualdehyde <=> Toluate. p-Tolualdehyde + NADP+ + H2O <=> Toluate + NADPH + H+ (R05289, EC 1.2.1.28). Catalysed by benzaldehyde dehydrogenase (NAD): FE374_00490.
  2-Methylbenzaldehyde <=> o-Toluate. 2-Methylbenzaldehyde + NADP+ + H2O <=> o-Toluate + NADPH + H+ (R05663, EC 1.2.1.28). Catalysed by benzaldehyde dehydrogenase (NAD): FE374_00490.
  3-Methylbenzaldehyde <=> m-Methylbenzoate. 3-Methylbenzaldehyde + NADP+ + H2O <=> m-Methylbenzoate + NADPH + H+ (R05664, EC 1.2.1.28). Catalysed by benzaldehyde dehydrogenase (NAD): FE374_00490.
  cis-2,3-Dihydro-2,3-dihydroxybiphenyl <=> Biphenyl-2,3-diol. cis-2,3-Dihydro-2,3-dihydroxybiphenyl + NAD+ <=> Biphenyl-2,3-diol + NADH + H+ (R05239, EC 1.3.1.56). Catalysed by cis-2,3-dihydrobiphenyl-2,3-diol dehydrogenase: FE374_10380.
  cis-2,3-Dihydro-2,3-dihydroxy-4'-chlorobiphenyl <=> 2,3-Dihydroxy-4'-chlorobiphenyl. cis-2,3-Dihydro-2,3-dihydroxy-4'-chlorobiphenyl + NAD+ <=> 2,3-Dihydroxy-4'-chlorobiphenyl + NADH + H+ (R05241, EC 1.3.1.56). Catalysed by cis-2,3-dihydrobiphenyl-2,3-diol dehydrogenase: FE374_10380.
  Acetate <=> Acetyl-CoA. ATP + Acetate + CoA <=> AMP + Diphosphate + Acetyl-CoA (R00235, EC 6.2.1.1). Catalysed by acetyl-CoA synthetase: acs (FE374_02025).
  10-Formyltetrahydrofolate <=> 5,10-Methenyltetrahydrofolate. 5,10-Methenyltetrahydrofolate + H2O <=> 10-Formyltetrahydrofolate + H+ (R01655, EC 3.5.4.9). Catalysed by methylenetetrahydrofolate dehydrogenase (NADP+) / methenyltetrahydrofolate cyclohydrolase: FE374_15185.
  5,10-Methenyltetrahydrofolate <=> 5,10-Methylenetetrahydrofolate. 5,10-Methylenetetrahydrofolate + NADP+ <=> 5,10-Methenyltetrahydrofolate + NADPH (R01220, EC 1.5.1.5). Catalysed by methylenetetrahydrofolate dehydrogenase (NADP+) / methenyltetrahydrofolate cyclohydrolase: FE374_15185.
  5,10-Methylenetetrahydrofolate <=> 5-Methyltetrahydrofolate. 5-Methyltetrahydrofolate + NAD+ <=> 5,10-Methylenetetrahydrofolate + NADH + H+ (R07168, EC 1.5.1.54). Catalysed by methylenetetrahydrofolate reductase (NADH): FE374_00400.
  Maleic acid <=> Fumarate (R01087, EC 5.2.1.1). Catalysed by maleate isomerase: FE374_01070, FE374_14840.
  (2R)-3-Sulfolactate <=> 3-Sulfopyruvate. (2R)-3-Sulfolactate + NAD+ <=> 3-Sulfopyruvate + NADH + H+ (R07136, EC 1.1.1.37). Catalysed by malate dehydrogenase: FE374_15225.
  L-Aspartate <=> 4-Phospho-L-aspartate. ATP + L-Aspartate <=> ADP + 4-Phospho-L-aspartate (R00480, EC 2.7.2.4). Catalysed by aspartate kinase: FE374_01895.
  4-Phospho-L-aspartate <=> L-Aspartate 4-semialdehyde. L-Aspartate 4-semialdehyde + Orthophosphate + NADP+ <=> 4-Phospho-L-aspartate + NADPH + H+ (R02291, EC 1.2.1.11). Catalysed by aspartate-semialdehyde dehydrogenase: FE374_01900.
  L-Ribulose 5-phosphate <=> D-Xylulose 5-phosphate (R05850, EC 5.1.3.4). Catalysed by L-ribulose-5-phosphate 4-epimerase: FE374_16370, FE374_18815.
  D-Galacturonate <=> D-Tagaturonate (R01983, EC 5.3.1.12). Catalysed by glucuronate isomerase: uxaC (FE374_09000).
  3-Oxopropanoate <=> Acetyl-CoA. 3-Oxopropanoate + CoA + NAD+ <=> Acetyl-CoA + CO2 + NADH + H+ (R00705, EC 1.2.1.18, 1.2.1.27). Catalysed by malonate-semialdehyde dehydrogenase (acetylating) / methylmalonate-semialdehyde dehydrogenase: FE374_14575, FE374_15055.
  3-Oxopropanoate <=> Acetyl-CoA. 3-Oxopropanoate + CoA + NADP+ <=> Acetyl-CoA + CO2 + NADPH + H+ (R00706, EC 1.2.1.18). Catalysed by malonate-semialdehyde dehydrogenase (acetylating) / methylmalonate-semialdehyde dehydrogenase: FE374_14575, FE374_15055.
  D-Fructose 6-phosphate <=> D-Fructose 1,6-bisphosphate. ATP + D-Fructose 6-phosphate <=> ADP + D-Fructose 1,6-bisphosphate (R00756, EC 2.7.1.11). Catalysed by ATP-dependent phosphofructokinase / diphosphate-dependent phosphofructokinase: FE374_02295.
  Benzaldehyde <=> Benzoate. Benzaldehyde + NAD+ + H2O <=> Benzoate + NADH + H+ (R01419, EC 1.2.1.28). Catalysed by benzaldehyde dehydrogenase (NAD): FE374_00490.
  Thiosulfate <=> Tetrathionate. 2 Thiosulfate + Decylubiquinone <=> Tetrathionate + Decylubiquinol (R07177, EC 1.8.5.2). Catalysed by thiosulfate dehydrogenase (quinone) large subunit: FE374_12740.
  Nitric oxide <=> Nitrous oxide. 2 Nitric oxide + 2 Ferrocytochrome c + 2 H+ <=> Nitrous oxide + 2 Ferricytochrome c + H2O (R00294, EC 1.7.2.5). Catalysed by nitric oxide reductase subunit B: FE374_18715.
  Acetaldehyde <=> Acetate. Acetaldehyde + NAD+ + H2O <=> Acetate + NADH + H+ (R00710, EC 1.2.1.3). Catalysed by aldehyde dehydrogenase (NAD+): FE374_00900, FE374_04930, FE374_14350.
  (S)-Malate <=> Glyoxylate. (S)-Malate + CoA <=> Acetyl-CoA + H2O + Glyoxylate (R00472, EC 2.3.3.9). Catalysed by malate synthase: FE374_03640, aceB (FE374_12715), aceB (FE374_13920).
  Pyruvate <=> Phosphoenolpyruvate. ATP + Pyruvate <=> ADP + Phosphoenolpyruvate (R00200, EC 2.7.1.40). Catalysed by pyruvate kinase: pyk (FE374_07510).
  Phosphoenolpyruvate <=> Enolpyruvoyl-2-diphospho-5'-guanosine. Phosphoenolpyruvate + GTP <=> Enolpyruvoyl-2-diphospho-5'-guanosine + Diphosphate (R12646, EC 2.7.7.105). Catalysed by 2-phospho-L-lactate/phosphoenolpyruvate guanylyltransferase: cofC.
